One subsystem of TBhypo3463_SEED_model (celawson87/reverseEcology), a genome-scale metabolic model of an organism or community that the file does not name: 5 reactions and 3 genes.
The model file names no subsystems; reactions are grouped by the subsystem or pathway that their identifiers have in BiGG, VMH, KEGG or MetaCyc, so a group may be only a fragment of its pathway.

1. 5-methyltetrahydrofolate:NADP+ oxidoreductase, EC 1.7.99.5
   NADP + 5-Methyltetrahydrofolate ⇌ H+ + 5-10-Methylenetetrahydrofolate + NADPH  (cytosol_0)
   Genes: kb|g.261659.CDS.532

2. 5-methyltetrahydrofolate:NAD+ oxidoreductase, EC 1.5.1.20
   5-Methyltetrahydrofolate + NAD ⇌ H+ + NADH + 5-10-Methylenetetrahydrofolate  (cytosol_0)
   Genes: kb|g.261659.CDS.532

3. 5,10-methylenetetrahydrofolate:NADP+ oxidoreductase, EC 1.5.1.5
   NADP + 5-10-Methylenetetrahydrofolate ⇌ 5-10-Methenyltetrahydrofolate + NADPH  (cytosol_0)
   Genes: kb|g.261659.CDS.449 and kb|g.261659.CDS.449

4. 5,10-Methenyltetrahydrofolate 5-hydrolase(decyclizing), EC 3.5.4.9
   H2O + 5-10-Methenyltetrahydrofolate ⇌ 10-Formyltetrahydrofolate + H+  (cytosol_0)
   Genes: kb|g.261659.CDS.449 and kb|g.261659.CDS.449

5. 5-Formyltetrahydrofolate cyclo-ligase (ADP-forming), EC 6.3.3.2
   ATP + 5-Formyltetrahydrofolate → 5-10-Methenyltetrahydrofolate + Phosphate + ADP  (cytosol_0)
   Genes: kb|g.261659.CDS.679

Genes: kb|g.261659.CDS.532, kb|g.261659.CDS.449, kb|g.261659.CDS.679

Subsystem: One carbon pool by folate